metacyc_16_0_correct_with_REVERSE (sthiele/pyasp): rebeccamycin biosynthesis
Organism: an organism or community that the file does not name
5 reactions.
The model file names no subsystems; reactions are grouped by the subsystem or pathway that their identifiers have in BiGG, VMH, KEGG or MetaCyc, so a group may be only a fragment of its pathway.

reaction | equation | compartment | EC | gene rule | PMID
RXN-10845: dichloroarcyriaflavin A synthase | dichlorochromopyrrolate: C22H11N3O4Cl2 + 4 oxygen: O2 + 4 NADH: C21H27N7O14P2 + 6 H+: H → dichloro-arcyriaflavin A: C20H9N3O2Cl2 + 2 CO2: CO2 + 6 H2O: H2O + 4 NAD+: C21H26N7O14P2 | CCO-CYTOSOL | - | - | -
RXN-10846: 4'-demethylrebeccamycin D-glucose-lyase | dichloro-arcyriaflavin A: C20H9N3O2Cl2 + beta-D-glucose: C6H12O6 → 4+-O-demethylrebeccamycin: C26H19N3O7Cl2 + H2O: H2O | CCO-CYTOSOL | - | - | -
RXN-10847: RebM | 4+-O-demethylrebeccamycin: C26H19N3O7Cl2 + S-adenosyl-L-methionine: C15H23N6O5S → H+: H + rebeccamycin: C27H21N3O7Cl2 + S-adenosyl-L-homocysteine: C14H20N6O5S | CCO-CYTOSOL | - | - | -
RXN-10842: L-tryptophan:FADH2 oxidoreductase (7-halogenating) | H+: H + L-tryptophan: C11H12N2O2 + FADH2: C27H33N9O15P2 + chloride: Cl + oxygen: O2 → 7-chloro-L-tryptophan: C11H11N2O2Cl + FAD: C27H31N9O15P2 + 2 H2O: H2O | CCO-CYTOSOL | - | - | -
RXN-10843: 7-chloro-L-tryptophan oxidase | 7-chloro-L-tryptophan: C11H11N2O2Cl + oxygen: O2 → 2-imino-3-(7-chloro-indol-3-yl)propanoate: C11H9N2O2Cl + hydrogen peroxide: H2O2 | CCO-CYTOSOL | - | - | -